A KEGG organism pathway
Organism: Pontivivens nitratireducens (Prokaryotes > Bacteria > Alphaproteobacteria > Pontivivens) (part 1 of 2)
The steps and any description are KEGG's general ones. This genome's genes are matched to them by orthology.

[Reaction sequence 1]
Step 1: Pyruvate <=> (S)-2-Acetolactate. (S)-2-Acetolactate + CO2 <=> 2 Pyruvate (R00226, EC 2.2.1.6). Catalysed by acetolactate synthase I/II/III large subunit: G8E03_08095, G8E03_11315; acetolactate synthase I/III small subunit: ilvN (G8E03_11320).
Step 2: (S)-2-Acetolactate <=> 3-Hydroxy-3-methyl-2-oxobutanoic acid (R05071, EC 1.1.1.86). Catalysed by ketol-acid reductoisomerase: ilvC (G8E03_11340).
Step 3: 3-Hydroxy-3-methyl-2-oxobutanoic acid <=> (R)-2,3-Dihydroxy-3-methylbutanoate. (R)-2,3-Dihydroxy-3-methylbutanoate + NADP+ <=> 3-Hydroxy-3-methyl-2-oxobutanoic acid + NADPH + H+ (R04440, EC 1.1.1.86). Catalysed by ketol-acid reductoisomerase: ilvC.
Alternative to steps 2-3: (S)-2-Acetolactate => (R)-2,3-Dihydroxy-3-methylbutanoate. (R)-2,3-Dihydroxy-3-methylbutanoate + NADP+ <=> (S)-2-Acetolactate + NADPH + H+ (R04439, EC 1.1.1.86). Catalysed by ketol-acid reductoisomerase: ilvC.
Step 4: (R)-2,3-Dihydroxy-3-methylbutanoate <=> 3-Methyl-2-oxobutanoic acid. (R)-2,3-Dihydroxy-3-methylbutanoate <=> 3-Methyl-2-oxobutanoic acid + H2O (R04441, EC 4.2.1.9). Catalysed by dihydroxy-acid dehydratase: ilvD (G8E03_06480).
Step 5: 3-Methyl-2-oxobutanoic acid <=> L-Valine. L-Valine + 2-Oxoglutarate <=> 3-Methyl-2-oxobutanoic acid + L-Glutamate (R01214, EC 2.6.1.42). Catalysed by branched-chain amino acid aminotransferase: G8E03_05100, G8E03_05320.
Step 6: New starting compound: 2-Oxobutanoate <=> (S)-2-Aceto-2-hydroxybutanoate. Pyruvate + 2-Oxobutanoate <=> (S)-2-Aceto-2-hydroxybutanoate + CO2 (R08648, EC 2.2.1.6). Catalysed by acetolactate synthase I/II/III large subunit: G8E03_08095, G8E03_11315; acetolactate synthase I/III small subunit: ilvN.
Step 7: (S)-2-Aceto-2-hydroxybutanoate <=> (R)-3-Hydroxy-3-methyl-2-oxopentanoate (R05069, EC 1.1.1.86). Catalysed by ketol-acid reductoisomerase: ilvC.
Step 8: (R)-3-Hydroxy-3-methyl-2-oxopentanoate <=> (R)-2,3-Dihydroxy-3-methylpentanoate. (R)-2,3-Dihydroxy-3-methylpentanoate + NADP+ <=> (R)-3-Hydroxy-3-methyl-2-oxopentanoate + NADPH + H+ (R05068, EC 1.1.1.86). Catalysed by ketol-acid reductoisomerase: ilvC.
Step 9: (R)-2,3-Dihydroxy-3-methylpentanoate <=> (S)-3-Methyl-2-oxopentanoic acid. (R)-2,3-Dihydroxy-3-methylpentanoate <=> (S)-3-Methyl-2-oxopentanoic acid + H2O (R05070, EC 4.2.1.9). Catalysed by dihydroxy-acid dehydratase: ilvD.
Step 10: (S)-3-Methyl-2-oxopentanoic acid <=> L-Isoleucine. L-Isoleucine + 2-Oxoglutarate <=> (S)-3-Methyl-2-oxopentanoic acid + L-Glutamate (R02199, EC 2.6.1.42). Catalysed by branched-chain amino acid aminotransferase: G8E03_05100, G8E03_05320.

[Reaction sequence 2]
Step 1: Phosphoenolpyruvate + D-Erythrose 4-phosphate <=> 2-Dehydro-3-deoxy-D-arabino-heptonate 7-phosphate. Phosphoenolpyruvate + D-Erythrose 4-phosphate + H2O <=> 2-Dehydro-3-deoxy-D-arabino-heptonate 7-phosphate + Orthophosphate (R01826, EC 2.5.1.54). Catalysed by 3-deoxy-7-phosphoheptulonate synthase: G8E03_08515.
Step 2: 2-Dehydro-3-deoxy-D-arabino-heptonate 7-phosphate <=> 3-Dehydroquinate. 2-Dehydro-3-deoxy-D-arabino-heptonate 7-phosphate <=> 3-Dehydroquinate + Orthophosphate (R03083, EC 4.2.3.4). Catalysed by 3-dehydroquinate synthase: G8E03_10750.
Step 3: 3-Dehydroquinate <=> 3-Dehydroshikimate. 3-Dehydroquinate <=> 3-Dehydroshikimate + H2O (R03084, EC 4.2.1.10). Catalysed by 3-dehydroquinate dehydratase II: aroQ (G8E03_12680).
Step 4: 3-Dehydroshikimate <=> Shikimate. Shikimate + NADP+ <=> 3-Dehydroshikimate + NADPH + H+ (R02413, EC 1.1.1.25). Catalysed by shikimate dehydrogenase: G8E03_02960.
Step 5: Shikimate <=> Shikimate 3-phosphate. ATP + Shikimate <=> ADP + Shikimate 3-phosphate (R02412, EC 2.7.1.71). Catalysed by shikimate kinase: G8E03_10755.
Step 6: Shikimate 3-phosphate <=> 5-O-(1-Carboxyvinyl)-3-phosphoshikimate. Phosphoenolpyruvate + Shikimate 3-phosphate <=> Orthophosphate + 5-O-(1-Carboxyvinyl)-3-phosphoshikimate (R03460, EC 2.5.1.19). Catalysed by 3-phosphoshikimate 1-carboxyvinyltransferase: aroA (G8E03_14570).
Step 7: 5-O-(1-Carboxyvinyl)-3-phosphoshikimate <=> Chorismate. 5-O-(1-Carboxyvinyl)-3-phosphoshikimate <=> Chorismate + Orthophosphate (R01714, EC 4.2.3.5). Catalysed by chorismate synthase: aroC (G8E03_01500).

[Reaction sequence 3]
Step 1: Chorismate <=> Anthranilate. Chorismate + Ammonia <=> Anthranilate + Pyruvate + H2O (R00985, EC 4.1.3.27). Catalysed by anthranilate synthase component I: G8E03_10800; anthranilate synthase component II: G8E03_10810. Alternatively: Chorismate + L-Glutamine <=> Anthranilate + Pyruvate + L-Glutamate (R00986, EC 4.1.3.27). Catalysed by anthranilate synthase component I: G8E03_10800; anthranilate synthase component II: G8E03_10810.
Step 2: Anthranilate <=> N-(5-Phospho-D-ribosyl)anthranilate. N-(5-Phospho-D-ribosyl)anthranilate + Diphosphate <=> Anthranilate + 5-Phospho-alpha-D-ribose 1-diphosphate (R01073, EC 2.4.2.18). Catalysed by anthranilate phosphoribosyltransferase: trpD (G8E03_10815).
Step 3: N-(5-Phospho-D-ribosyl)anthranilate <=> 1-(2-Carboxyphenylamino)-1-deoxy-D-ribulose 5-phosphate (R03509, EC 5.3.1.24). Catalysed by phosphoribosylanthranilate isomerase: G8E03_14540.
Step 4: 1-(2-Carboxyphenylamino)-1-deoxy-D-ribulose 5-phosphate <=> Indoleglycerol phosphate. 1-(2-Carboxyphenylamino)-1-deoxy-D-ribulose 5-phosphate <=> Indoleglycerol phosphate + CO2 + H2O (R03508, EC 4.1.1.48). Catalysed by indole-3-glycerol phosphate synthase: trpC (G8E03_10825).
Step 5: Indoleglycerol phosphate <=> L-Tryptophan. L-Serine + Indoleglycerol phosphate <=> L-Tryptophan + D-Glyceraldehyde 3-phosphate + H2O (R02722, EC 4.2.1.20). Catalysed by tryptophan synthase alpha chain: G8E03_14510; tryptophan synthase beta chain: trpB (G8E03_14535).

[Reaction sequence 4]
Step 1: 3-Methyl-2-oxobutanoic acid + Acetyl-CoA <=> alpha-Isopropylmalate. alpha-Isopropylmalate + CoA <=> Acetyl-CoA + 3-Methyl-2-oxobutanoic acid + H2O (R01213, EC 2.3.3.13). Catalysed by 2-isopropylmalate synthase: G8E03_01455, G8E03_08700.
Step 2: alpha-Isopropylmalate <=> (2R,3S)-3-Isopropylmalate. alpha-Isopropylmalate <=> 2-Isopropylmaleate + H2O (R03968, EC 4.2.1.33). Catalysed by 3-isopropylmalate/(R)-2-methylmalate dehydratase large subunit: leuC (G8E03_01265); 3-isopropylmalate/(R)-2-methylmalate dehydratase small subunit: leuD (G8E03_01270). Then: (2R,3S)-3-Isopropylmalate <=> 2-Isopropylmaleate + H2O (R04001, EC 4.2.1.33). Catalysed by 3-isopropylmalate/(R)-2-methylmalate dehydratase large subunit: leuC; 3-isopropylmalate/(R)-2-methylmalate dehydratase small subunit: leuD.
Step 3: (2R,3S)-3-Isopropylmalate => 4-Methyl-2-oxopentanoate. (2R,3S)-3-Isopropylmalate + NAD+ <=> (2S)-2-Isopropyl-3-oxosuccinate + NADH + H+ (R04426, EC 1.1.1.85). Catalysed by 3-isopropylmalate dehydrogenase: leuB (G8E03_01285). Then: 4-Methyl-2-oxopentanoate + CO2 <=> (2S)-2-Isopropyl-3-oxosuccinate (R01652). Non-enzymatic.

[Reaction sequence 5]
Step 1: D-Glucose 1-phosphate <=> dTDP-glucose. dTTP + D-Glucose 1-phosphate <=> Diphosphate + dTDP-glucose (R02328, EC 2.7.7.24). Catalysed by glucose-1-phosphate thymidylyltransferase: rfbA (G8E03_15960).
Step 2: dTDP-glucose <=> dTDP-4-oxo-6-deoxy-D-glucose. dTDP-glucose <=> dTDP-4-oxo-6-deoxy-D-glucose + H2O (R06513, EC 4.2.1.46). Catalysed by dTDP-glucose 4,6-dehydratase: rfbB (G8E03_15970).
Step 3: dTDP-4-oxo-6-deoxy-D-glucose <=> dTDP-4-dehydro-beta-L-rhamnose (R06514, EC 5.1.3.13). Catalysed by dTDP-4-dehydrorhamnose 3,5-epimerase: rfbC (G8E03_15975).
Step 4: dTDP-4-dehydro-beta-L-rhamnose <=> dTDP-L-rhamnose. dTDP-L-rhamnose + NADP+ <=> dTDP-4-dehydro-beta-L-rhamnose + NADPH + H+ (R02777, EC 1.1.1.133). Catalysed by dTDP-4-dehydrorhamnose reductase: rfbD (G8E03_15965).

[Reaction sequence 6]
Step 1: L-Serine <=> O-Acetyl-L-serine. L-Serine + Acetyl-CoA <=> O-Acetyl-L-serine + CoA (R00586, EC 2.3.1.30). Catalysed by serine O-acetyltransferase: cysE (G8E03_11470).
Step 2: O-Acetyl-L-serine + Hydrogen sulfide <=> L-Cysteine. O-Acetyl-L-serine + Hydrogen sulfide <=> L-Cysteine + Acetate (R00897, EC 2.5.1.47). Catalysed by cysteine synthase: G8E03_03575.

[Reaction sequence 7 (genes listed for only part of it)]
Step 1: 5-Phospho-alpha-D-ribose 1-diphosphate <=> 1-(5-Phospho-D-ribosyl)-ATP. 1-(5-Phospho-D-ribosyl)-ATP + Diphosphate <=> ATP + 5-Phospho-alpha-D-ribose 1-diphosphate (R01071, EC 2.4.2.17). Catalysed by ATP phosphoribosyltransferase: G8E03_01525; ATP phosphoribosyltransferase regulatory subunit: G8E03_01520.
Step 2: 1-(5-Phospho-D-ribosyl)-ATP <=> Phosphoribosyl-AMP. 1-(5-Phospho-D-ribosyl)-ATP + H2O <=> Phosphoribosyl-AMP + Diphosphate (R04035, EC 3.6.1.31). Catalysed by phosphoribosyl-ATP pyrophosphohydrolase: G8E03_01225.
Step 3: Phosphoribosyl-AMP <=> 5-(5-Phospho-D-ribosylaminoformimino)-1-(5-phosphoribosyl)-imidazole-4-carboxamide. Phosphoribosyl-AMP + H2O <=> 5-(5-Phospho-D-ribosylaminoformimino)-1-(5-phosphoribosyl)-imidazole-4-carboxamide (R04037, EC 3.5.4.19). Catalysed by phosphoribosyl-AMP cyclohydrolase: hisI (G8E03_11795).
Step 4: 5-(5-Phospho-D-ribosylaminoformimino)-1-(5-phosphoribosyl)-imidazole-4-carboxamide <=> N-(5'-Phospho-D-1'-ribulosylformimino)-5-amino-1-(5''-phospho-D-ribosyl)-4-imidazolecarboxamide (R04640, EC 5.3.1.16). Catalysed by phosphoribosylformimino-5-aminoimidazole carboxamide ribotide isomerase: hisA (G8E03_01215).
Step 5: N-(5'-Phospho-D-1'-ribulosylformimino)-5-amino-1-(5''-phospho-D-ribosyl)-4-imidazolecarboxamide <=> D-erythro-1-(Imidazol-4-yl)glycerol 3-phosphate. N-(5'-Phospho-D-1'-ribulosylformimino)-5-amino-1-(5''-phospho-D-ribosyl)-4-imidazolecarboxamide + L-Glutamine <=> D-erythro-1-(Imidazol-4-yl)glycerol 3-phosphate + 1-(5'-Phosphoribosyl)-5-amino-4-imidazolecarboxamide + L-Glutamate (R04558, EC 4.3.2.10). Catalysed by imidazole glycerol-phosphate synthase subunit HisF: hisF (G8E03_01220); imidazole glycerol-phosphate synthase subunit HisH: hisH (G8E03_01200).
Step 6: D-erythro-1-(Imidazol-4-yl)glycerol 3-phosphate <=> 3-(Imidazol-4-yl)-2-oxopropyl phosphate. D-erythro-1-(Imidazol-4-yl)glycerol 3-phosphate <=> 3-(Imidazol-4-yl)-2-oxopropyl phosphate + H2O (R03457, EC 4.2.1.19). Catalysed by imidazoleglycerol-phosphate dehydratase: hisB (G8E03_01195).
Step 7: 3-(Imidazol-4-yl)-2-oxopropyl phosphate <=> L-Histidinol phosphate. L-Histidinol phosphate + 2-Oxoglutarate <=> 3-(Imidazol-4-yl)-2-oxopropyl phosphate + L-Glutamate (R03243, EC 2.6.1.9). Catalysed by histidinol-phosphate aminotransferase: G8E03_00915, G8E03_09175.
Step 8: L-Histidinol phosphate <=> L-Histidinol. Reaction R03013. No gene is listed for this step.
Step 9: L-Histidinol <=> L-Histidinal. L-Histidinol + NAD+ <=> L-Histidinal + NADH + H+ (R03012, EC 1.1.1.23). Catalysed by histidinol dehydrogenase: hisD (G8E03_13325).
Step 10: L-Histidinal <=> L-Histidine. L-Histidinal + H2O + NAD+ <=> L-Histidine + NADH + H+ (R01163, EC 1.1.1.23). Catalysed by histidinol dehydrogenase: hisD.

[Reaction sequence 8 (genes listed for only part of it)]
Step 1: D-Ribulose 1,5-bisphosphate <=> 2-Phosphoglycolate + 3-Phospho-D-glycerate. Reaction R03140. No gene is listed for this step.
Step 2: 2-Phosphoglycolate <=> Glycolate. 2-Phosphoglycolate + H2O <=> Glycolate + Orthophosphate (R01334, EC 3.1.3.18). Catalysed by phosphoglycolate phosphatase: G8E03_04860, G8E03_07895, G8E03_09255, G8E03_09505, G8E03_13870.
Step 3: Glycolate + Oxygen <=> Glyoxylate + Hydrogen peroxide (R00475, EC 1.1.3.15). Catalysed by glycolate dehydrogenase FAD-linked subunit: G8E03_13035; glycolate dehydrogenase FAD-binding subunit: glcE (G8E03_13030); glycolate dehydrogenase iron-sulfur subunit: glcF (G8E03_13025).
Step 4: Hydrogen peroxide <=> Oxygen. 2 Hydrogen peroxide <=> Oxygen + 2 H2O (R00009, EC 1.11.1.6). Catalysed by catalase: G8E03_02890.
Step 5: From the product of step 3: Glyoxylate + L-Glutamate <=> 2-Oxoglutarate + Glycine. Glycine + 2-Oxoglutarate <=> Glyoxylate + L-Glutamate (R00372, EC 2.6.1.44). Catalysed by alanine-glyoxylate transaminase / serine-glyoxylate transaminase / serine-pyruvate transaminase: G8E03_09270.
Alternative to step 5: Glyoxylate => Glycine. L-Alanine + Glyoxylate <=> Pyruvate + Glycine (R00369, EC 2.6.1.44). Catalysed by alanine-glyoxylate transaminase / serine-glyoxylate transaminase / serine-pyruvate transaminase: G8E03_09270.
Step 6: Glycine <=> L-Serine. 5,10-Methylenetetrahydrofolate + Glycine + H2O <=> Tetrahydrofolate + L-Serine (R00945, EC 2.1.2.1). Catalysed by glycine hydroxymethyltransferase: G8E03_05640.
Step 7: L-Serine + Glyoxylate <=> Hydroxypyruvate + Glycine (R00588, EC 2.6.1.45). Catalysed by alanine-glyoxylate transaminase / serine-glyoxylate transaminase / serine-pyruvate transaminase: G8E03_09270.
Step 8: Hydroxypyruvate <=> D-Glycerate. D-Glycerate + NAD+ <=> Hydroxypyruvate + NADH + H+ (R01388, EC 1.1.1.26, 1.1.1.81). Catalysed by glyoxylate reductase: G8E03_14385; glyoxylate/hydroxypyruvate reductase: G8E03_01490. Alternatively: D-Glycerate + NADP+ <=> Hydroxypyruvate + NADPH + H+ (R01392, EC 1.1.1.79, 1.1.1.81). Catalysed by glyoxylate/hydroxypyruvate reductase: G8E03_01490.
Step 9: D-Glycerate <=> 3-Phospho-D-glycerate. Reaction R01514. No gene is listed for this step.
Step 10: From the product of step 7: Glycine <=> Ammonia. Glycine + Tetrahydrofolate + NAD+ <=> 5,10-Methylenetetrahydrofolate + Ammonia + CO2 + NADH + H+ (R01221, EC 1.4.1.27). Catalysed by glycine cleavage system P protein (glycine dehydrogenase): gcvP (G8E03_01105); dihydrolipoyl dehydrogenase: lpdA (G8E03_10090), lpdA (G8E03_14505); glycine cleavage system T protein (aminomethyltransferase): gcvT (G8E03_01095); glycine cleavage system H protein: gcvH (G8E03_01100).

[Reaction sequence 9 (genes listed for only part of it)]
Step 1: GTP <=> 2,5-Diamino-6-(5-phospho-D-ribosylamino)pyrimidin-4(3H)-one. GTP + 4 H2O <=> Formate + 2,5-Diamino-6-(5-phospho-D-ribosylamino)pyrimidin-4(3H)-one + 2 Orthophosphate (R00425, EC 3.5.4.25). Catalysed by GTP cyclohydrolase II: ribA (G8E03_01005); 3,4-dihydroxy 2-butanone 4-phosphate synthase / GTP cyclohydrolase II: ribB (G8E03_13530).
Step 2: 2,5-Diamino-6-(5-phospho-D-ribosylamino)pyrimidin-4(3H)-one <=> 5-Amino-6-(5'-phosphoribosylamino)uracil. 2,5-Diamino-6-(5-phospho-D-ribosylamino)pyrimidin-4(3H)-one + H2O <=> 5-Amino-6-(5'-phosphoribosylamino)uracil + Ammonia (R03459, EC 3.5.4.26). Catalysed by diaminohydroxyphosphoribosylaminopyrimidine deaminase / 5-amino-6-(5-phosphoribosylamino)uracil reductase: ribD (G8E03_13505), G8E03_14050.
Step 3: 5-Amino-6-(5'-phosphoribosylamino)uracil <=> 5-Amino-6-(5'-phospho-D-ribitylamino)uracil. 5-Amino-6-(5'-phospho-D-ribitylamino)uracil + NADP+ <=> 5-Amino-6-(5'-phosphoribosylamino)uracil + NADPH + H+ (R03458, EC 1.1.1.193). Catalysed by diaminohydroxyphosphoribosylaminopyrimidine deaminase / 5-amino-6-(5-phosphoribosylamino)uracil reductase: ribD, G8E03_14050.
Step 4: 5-Amino-6-(5'-phospho-D-ribitylamino)uracil <=> 5-Amino-6-(1-D-ribitylamino)uracil. Reaction R07280. No gene is listed for this step.
Step 5: New starting compound: D-Ribulose 5-phosphate <=> L-3,4-Dihydroxybutan-2-one 4-phosphate. D-Ribulose 5-phosphate <=> L-3,4-Dihydroxybutan-2-one 4-phosphate + Formate (R07281, EC 4.1.99.12). Catalysed by 3,4-dihydroxy 2-butanone 4-phosphate synthase / GTP cyclohydrolase II: ribB.
Step 6: 5-Amino-6-(1-D-ribitylamino)uracil + L-3,4-Dihydroxybutan-2-one 4-phosphate <=> 6,7-Dimethyl-8-(D-ribityl)lumazine. 5-Amino-6-(1-D-ribitylamino)uracil + L-3,4-Dihydroxybutan-2-one 4-phosphate <=> 6,7-Dimethyl-8-(D-ribityl)lumazine + 2 H2O + Orthophosphate (R04457, EC 2.5.1.78). Catalysed by 6,7-dimethyl-8-ribityllumazine synthase: G8E03_04515, G8E03_13535.
Step 7: 6,7-Dimethyl-8-(D-ribityl)lumazine <=> Riboflavin. 2 6,7-Dimethyl-8-(D-ribityl)lumazine <=> Riboflavin + 5-Amino-6-(1-D-ribitylamino)uracil (R00066, EC 2.5.1.9). Catalysed by riboflavin synthase: G8E03_13525.
Step 8: Riboflavin <=> FMN. ATP + Riboflavin <=> ADP + FMN (R00549, EC 2.7.1.26). Catalysed by riboflavin kinase / FMN adenylyltransferase: G8E03_03835.
Step 9: FMN <=> FAD. ATP + FMN <=> Diphosphate + FAD (R00161, EC 2.7.7.2). Catalysed by riboflavin kinase / FMN adenylyltransferase: G8E03_03835.

[Reaction sequence 10 (genes listed for only part of it)]
Step 1: L-Glutamate <=> L-Glutamyl-tRNA(Glu). tRNA(Glu) + L-Glutamate + ATP <=> L-Glutamyl-tRNA(Glu) + Diphosphate + AMP (R05578, EC 6.1.1.17). Catalysed by glutamyl-tRNA synthetase: G8E03_04195, G8E03_10850.
Step 2: L-Glutamyl-tRNA(Glu) <=> (S)-4-Amino-5-oxopentanoate. Reaction R04109. No gene is listed for this step.
Step 3: (S)-4-Amino-5-oxopentanoate <=> 5-Aminolevulinate. Reaction R02272. No gene is listed for this step.
Step 4: 5-Aminolevulinate <=> Porphobilinogen. 2 5-Aminolevulinate <=> Porphobilinogen + 2 H2O (R00036, EC 4.2.1.24). Catalysed by porphobilinogen synthase: hemB (G8E03_10435).
Step 5: Porphobilinogen <=> Hydroxymethylbilane. 4 Porphobilinogen + H2O <=> Hydroxymethylbilane + 4 Ammonia (R00084, EC 2.5.1.61). Catalysed by hydroxymethylbilane synthase: hemC (G8E03_04070).
Step 6: Hydroxymethylbilane <=> Uroporphyrinogen III. Hydroxymethylbilane <=> Uroporphyrinogen III + H2O (R03165, EC 4.2.1.75). Catalysed by uroporphyrinogen-III synthase: G8E03_04065.
Step 7: Uroporphyrinogen III <=> Coproporphyrinogen III. Uroporphyrinogen III <=> Coproporphyrinogen III + 4 CO2 (R03197, EC 4.1.1.37). Catalysed by uroporphyrinogen decarboxylase: G8E03_14790.
Step 8: Coproporphyrinogen III <=> Protoporphyrinogen IX. Coproporphyrinogen III + Oxygen <=> Protoporphyrinogen IX + 2 CO2 + 2 H2O (R03220, EC 1.3.3.3). Catalysed by coproporphyrinogen III oxidase: hemF (G8E03_04175). Alternatively: Coproporphyrinogen III + 2 S-Adenosyl-L-methionine <=> Protoporphyrinogen IX + 2 CO2 + 2 L-Methionine + 2 5'-Deoxyadenosine (R06895, EC 1.3.98.3). Catalysed by oxygen-independent coproporphyrinogen III oxidase: hemN (G8E03_17135).
Step 9: Protoporphyrinogen IX => Protoporphyrin. Protoporphyrinogen IX + 3 Acceptor <=> Protoporphyrin + 3 Reduced acceptor (R12605, EC 1.3.99.-). Catalysed by protoporphyrinogen IX oxidase: hemJ (G8E03_02975), G8E03_12225.
Step 10: Protoporphyrin <=> Heme. Protoporphyrin + Fe2+ <=> Heme + 2 H+ (R00310, EC 4.98.1.1). Catalysed by protoporphyrin/coproporphyrin ferrochelatase: G8E03_00350.

[Reaction sequence 11 (genes listed for only part of it)]
Step 1: L-Aspartate <=> 4-Phospho-L-aspartate. ATP + L-Aspartate <=> ADP + 4-Phospho-L-aspartate (R00480, EC 2.7.2.4). Catalysed by aspartate kinase: G8E03_03485, G8E03_04080.
Step 2: 4-Phospho-L-aspartate <=> L-Aspartate 4-semialdehyde. L-Aspartate 4-semialdehyde + Orthophosphate + NADP+ <=> 4-Phospho-L-aspartate + NADPH + H+ (R02291, EC 1.2.1.11). Catalysed by aspartate-semialdehyde dehydrogenase: G8E03_01310.
Step 3: L-Aspartate 4-semialdehyde <=> (2S,4S)-4-Hydroxy-2,3,4,5-tetrahydrodipicolinate. L-Aspartate 4-semialdehyde + Pyruvate <=> (2S,4S)-4-Hydroxy-2,3,4,5-tetrahydrodipicolinate + H2O (R10147, EC 4.3.3.7). Catalysed by 4-hydroxy-tetrahydrodipicolinate synthase: G8E03_04525, G8E03_13240.
Step 4: (2S,4S)-4-Hydroxy-2,3,4,5-tetrahydrodipicolinate <=> 2,3,4,5-Tetrahydrodipicolinate. 2,3,4,5-Tetrahydrodipicolinate + NAD+ + H2O <=> (2S,4S)-4-Hydroxy-2,3,4,5-tetrahydrodipicolinate + NADH + H+ (R04198, EC 1.17.1.8). Catalysed by 4-hydroxy-tetrahydrodipicolinate reductase: G8E03_04590. Alternatively: 2,3,4,5-Tetrahydrodipicolinate + NADP+ + H2O <=> (2S,4S)-4-Hydroxy-2,3,4,5-tetrahydrodipicolinate + NADPH + H+ (R04199, EC 1.17.1.8). Catalysed by 4-hydroxy-tetrahydrodipicolinate reductase: G8E03_04590.
Step 5: 2,3,4,5-Tetrahydrodipicolinate <=> LL-2,6-Diaminoheptanedioate. Reaction R07613. No gene is listed for this step.
Step 6: LL-2,6-Diaminoheptanedioate <=> meso-2,6-Diaminoheptanedioate (R02735, EC 5.1.1.7). Catalysed by diaminopimelate epimerase: G8E03_11205.
Step 7: meso-2,6-Diaminoheptanedioate <=> L-Lysine. meso-2,6-Diaminoheptanedioate <=> L-Lysine + CO2 (R00451, EC 4.1.1.20). Catalysed by diaminopimelate decarboxylase: lysA (G8E03_06185).

[Reaction sequence 12 (genes listed for only part of it)]
Step 1: D-Glyceraldehyde 3-phosphate + Pyruvate <=> 1-Deoxy-D-xylulose 5-phosphate. Pyruvate + D-Glyceraldehyde 3-phosphate <=> 1-Deoxy-D-xylulose 5-phosphate + CO2 (R05636, EC 2.2.1.7). Catalysed by 1-deoxy-D-xylulose-5-phosphate synthase: dxs (G8E03_05070).
Step 2: 1-Deoxy-D-xylulose 5-phosphate <=> 2-C-Methyl-D-erythritol 4-phosphate. 2-C-Methyl-D-erythritol 4-phosphate + NADP+ <=> 1-Deoxy-D-xylulose 5-phosphate + NADPH + H+ (R05688, EC 1.1.1.267). Catalysed by 1-deoxy-D-xylulose-5-phosphate reductoisomerase: G8E03_10895.
Step 3: 2-C-Methyl-D-erythritol 4-phosphate <=> 4-(Cytidine 5'-diphospho)-2-C-methyl-D-erythritol. 2-C-Methyl-D-erythritol 4-phosphate + CTP <=> 4-(Cytidine 5'-diphospho)-2-C-methyl-D-erythritol + Diphosphate (R05633, EC 2.7.7.60). Catalysed by 2-C-methyl-D-erythritol 4-phosphate cytidylyltransferase / 2-C-methyl-D-erythritol 2,4-cyclodiphosphate synthase: G8E03_10535.
Step 4: 4-(Cytidine 5'-diphospho)-2-C-methyl-D-erythritol <=> 2-Phospho-4-(cytidine 5'-diphospho)-2-C-methyl-D-erythritol. Reaction R05634. No gene is listed for this step.
Step 5: 2-Phospho-4-(cytidine 5'-diphospho)-2-C-methyl-D-erythritol <=> 2-C-Methyl-D-erythritol 2,4-cyclodiphosphate. 2-Phospho-4-(cytidine 5'-diphospho)-2-C-methyl-D-erythritol <=> 2-C-Methyl-D-erythritol 2,4-cyclodiphosphate + CMP (R05637, EC 4.6.1.12). Catalysed by 2-C-methyl-D-erythritol 4-phosphate cytidylyltransferase / 2-C-methyl-D-erythritol 2,4-cyclodiphosphate synthase: G8E03_10535.
Step 6: 2-C-Methyl-D-erythritol 2,4-cyclodiphosphate <=> 1-Hydroxy-2-methyl-2-butenyl 4-diphosphate. 2-C-Methyl-D-erythritol 2,4-cyclodiphosphate + 2 Reduced ferredoxin <=> 1-Hydroxy-2-methyl-2-butenyl 4-diphosphate + H2O + 2 Oxidized ferredoxin (R08689, EC 1.17.7.1). Catalysed by (E)-4-hydroxy-3-methylbut-2-enyl-diphosphate synthase: ispG (G8E03_10640). Alternatively: 1-Hydroxy-2-methyl-2-butenyl 4-diphosphate + H2O + Oxidized flavodoxin <=> 2-C-Methyl-D-erythritol 2,4-cyclodiphosphate + Reduced flavodoxin (R10859, EC 1.17.7.3). Catalysed by (E)-4-hydroxy-3-methylbut-2-enyl-diphosphate synthase: ispG.
Step 7: 1-Hydroxy-2-methyl-2-butenyl 4-diphosphate <=> Isopentenyl diphosphate. 1-Hydroxy-2-methyl-2-butenyl 4-diphosphate + 2 Reduced ferredoxin + 2 H+ <=> Isopentenyl diphosphate + 2 Oxidized ferredoxin + H2O (R05884, EC 1.17.7.4). Catalysed by 4-hydroxy-3-methylbut-2-en-1-yl diphosphate reductase: ispH (G8E03_13730).
Step 8: Isopentenyl diphosphate <=> Dimethylallyl diphosphate. Reaction R01123. No gene is listed for this step.

[Reaction sequence 13 (genes listed for only part of it)]
Step 1: L-Glutamyl-tRNA(Glu) <=> (S)-4-Amino-5-oxopentanoate. Reaction R04109. No gene is listed for this step.
Step 2: (S)-4-Amino-5-oxopentanoate <=> 5-Aminolevulinate. Reaction R02272. No gene is listed for this step.
Step 3: 5-Aminolevulinate <=> Porphobilinogen. Reaction R00036 (hemB), as in step 4 of reaction sequence 10.
Step 4: Porphobilinogen <=> Hydroxymethylbilane. Reaction R00084 (hemC), as in step 5 of reaction sequence 10.
Step 5: Hydroxymethylbilane <=> Uroporphyrinogen III. Reaction R03165 (G8E03_04065), as in step 6 of reaction sequence 10.
Step 6: Uroporphyrinogen III <=> Precorrin 2. 2 S-Adenosyl-L-methionine + Uroporphyrinogen III <=> 2 S-Adenosyl-L-homocysteine + Precorrin 2 (R03194, EC 2.1.1.107). Catalysed by uroporphyrin-III C-methyltransferase / precorrin-2 dehydrogenase / sirohydrochlorin ferrochelatase: cobA (G8E03_06560), cobA (G8E03_08945); uroporphyrin-III C-methyltransferase: cobA (G8E03_05215).
Step 7: Precorrin 2 <=> Sirohydrochlorin. Precorrin 2 + NAD+ <=> Sirohydrochlorin + NADH + H+ (R03947, EC 1.3.1.76). Catalysed by uroporphyrin-III C-methyltransferase / precorrin-2 dehydrogenase / sirohydrochlorin ferrochelatase: cobA.
Step 8: Sirohydrochlorin <=> Siroheme. Siroheme + 2 H+ <=> Fe2+ + Sirohydrochlorin (R02864, EC 4.99.1.4). Catalysed by uroporphyrin-III C-methyltransferase / precorrin-2 dehydrogenase / sirohydrochlorin ferrochelatase: cobA.

[Reaction sequence 14 (genes listed for only part of it)]
Step 1: Acetyl-CoA + Oxaloacetate <=> Citrate. Citrate + CoA <=> Acetyl-CoA + H2O + Oxaloacetate (R00351, EC 2.3.3.1). Catalysed by citrate synthase: G8E03_02425, gltA (G8E03_10855).
Step 2: Citrate <=> cis-Aconitate. Citrate <=> cis-Aconitate + H2O (R01325, EC 4.2.1.3). Catalysed by aconitate hydratase A / 2-methylisocitrate dehydratase: acnA (G8E03_08395).
Step 3: cis-Aconitate <=> Isocitrate. Isocitrate <=> cis-Aconitate + H2O (R01900, EC 4.2.1.3). Catalysed by aconitate hydratase A / 2-methylisocitrate dehydratase: acnA.
Step 4: Isocitrate <=> Glyoxylate. Reaction R00479. No gene is listed for this step.
Step 5: Acetyl-CoA + Glyoxylate <=> (S)-Malate. (S)-Malate + CoA <=> Acetyl-CoA + H2O + Glyoxylate (R00472, EC 2.3.3.9). Catalysed by malate synthase: G8E03_08980.
Step 6: (S)-Malate <=> Oxaloacetate. (S)-Malate + NAD+ <=> Oxaloacetate + NADH + H+ (R00342, EC 1.1.1.37). Catalysed by malate dehydrogenase: mdh (G8E03_14590).

[Reaction sequence 15 (genes listed for only part of it)]
Step 1: Chorismate <=> 4-Hydroxybenzoate. Reaction R01302. No gene is listed for this step.
Step 2: 4-Hydroxybenzoate + all-trans-Polyprenyl diphosphate <=> 4-Hydroxy-3-polyprenylbenzoate. all-trans-Polyprenyl diphosphate + 4-Hydroxybenzoate <=> 4-Hydroxy-3-polyprenylbenzoate + Diphosphate (R05000, EC 2.5.1.39). Catalysed by 4-hydroxybenzoate polyprenyltransferase: G8E03_14860.
Step 3: 4-Hydroxy-3-polyprenylbenzoate <=> 2-Polyprenylphenol. Reaction R04985. No gene is listed for this step.
Step 4: 2-Polyprenylphenol <=> 2-Polyprenyl-6-hydroxyphenol. Reaction R08768. No gene is listed for this step.
Step 5: 2-Polyprenyl-6-hydroxyphenol <=> 2-Polyprenyl-6-methoxyphenol. 2-Polyprenyl-6-hydroxyphenol + S-Adenosyl-L-methionine <=> 2-Polyprenyl-6-methoxyphenol + S-Adenosyl-L-homocysteine (R08769, EC 2.1.1.222). Catalysed by 2-polyprenyl-6-hydroxyphenyl methylase / 3-demethylubiquinone-9 3-methyltransferase: ubiG (G8E03_00235).
Step 6: 2-Polyprenyl-6-methoxyphenol <=> 2-Methoxy-6-all-trans-polyprenyl-1,4-benzoquinol. 2-Polyprenyl-6-methoxyphenol + Oxygen <=> 2-Methoxy-6-all-trans-polyprenyl-1,4-benzoquinol + H2O (R12658, EC 1.14.13.-). Catalysed by 2-octaprenyl-6-methoxyphenol hydroxylase: G8E03_09650, G8E03_14275.
Step 7: 2-Methoxy-6-all-trans-polyprenyl-1,4-benzoquinol <=> 5-Methoxy-2-methyl-3-(all-trans-polyprenyl)benzene-1,4-diol. S-Adenosyl-L-methionine + 2-Methoxy-6-all-trans-polyprenyl-1,4-benzoquinol <=> S-Adenosyl-L-homocysteine + 5-Methoxy-2-methyl-3-(all-trans-polyprenyl)benzene-1,4-diol (R09737, EC 2.1.1.201). Catalysed by demethylmenaquinone methyltransferase / 2-methoxy-6-polyprenyl-1,4-benzoquinol methylase: ubiE (G8E03_01630).
Step 8: 5-Methoxy-2-methyl-3-(all-trans-polyprenyl)benzene-1,4-diol <=> 3-Demethylubiquinol. Reaction R12067. No gene is listed for this step.
Step 9: 3-Demethylubiquinol <=> Ubiquinol. S-Adenosyl-L-methionine + 3-Demethylubiquinol <=> S-Adenosyl-L-homocysteine + Ubiquinol (R12657, EC 2.1.1.64). Catalysed by 2-polyprenyl-6-hydroxyphenyl methylase / 3-demethylubiquinone-9 3-methyltransferase: ubiG.

[Reaction sequence 16 (genes listed for only part of it)]
Step 1: L-Aspartate <=> 4-Phospho-L-aspartate. Reaction R00480 (G8E03_03485, G8E03_04080), as in step 1 of reaction sequence 11.
Step 2: 4-Phospho-L-aspartate <=> L-Aspartate 4-semialdehyde. Reaction R02291 (G8E03_01310), as in step 2 of reaction sequence 11.
Step 3: L-Aspartate 4-semialdehyde <=> L-Homoserine. L-Homoserine + NAD+ <=> L-Aspartate 4-semialdehyde + NADH + H+ (R01773, EC 1.1.1.3). Catalysed by homoserine dehydrogenase: G8E03_05430. Alternatively: L-Homoserine + NADP+ <=> L-Aspartate 4-semialdehyde + NADPH + H+ (R01775, EC 1.1.1.3). Catalysed by homoserine dehydrogenase: G8E03_05430.
Step 4: L-Homoserine <=> O-Phospho-L-homoserine. Reaction R01771. No gene is listed for this step.
Step 5: O-Phospho-L-homoserine <=> L-Threonine. O-Phospho-L-homoserine + H2O <=> L-Threonine + Orthophosphate (R01466, EC 4.2.3.1). Catalysed by threonine synthase: G8E03_02075.

[Reaction sequence 17 (genes listed for only part of it)]
Step 1: Ammonia <=> L-Glutamine. ATP + L-Glutamate + Ammonia <=> ADP + Orthophosphate + L-Glutamine (R00253, EC 6.3.1.2). Catalysed by glutamine synthetase: G8E03_07045, G8E03_08875, glnA (G8E03_12025).
Step 2: L-Glutamine <=> Carbamoyl phosphate. 2 ATP + L-Glutamine + HCO3- + H2O <=> 2 ADP + Orthophosphate + L-Glutamate + Carbamoyl phosphate (R00575, EC 6.3.5.5). Catalysed by carbamoyl-phosphate synthase large subunit: carB (G8E03_14700); carbamoyl-phosphate synthase small subunit: carA (G8E03_09770).
Step 3: Carbamoyl phosphate <=> L-Citrulline. Carbamoyl phosphate + L-Ornithine <=> Orthophosphate + L-Citrulline (R01398, EC 2.1.3.3). Catalysed by ornithine carbamoyltransferase: argF (G8E03_00845).
Step 4: L-Citrulline <=> N-(L-Arginino)succinate. ATP + L-Citrulline + L-Aspartate <=> AMP + Diphosphate + N-(L-Arginino)succinate (R01954, EC 6.3.4.5). Catalysed by argininosuccinate synthase: G8E03_09180.
Step 5: N-(L-Arginino)succinate <=> L-Arginine. N-(L-Arginino)succinate <=> Fumarate + L-Arginine (R01086, EC 4.3.2.1). Catalysed by argininosuccinate lyase: argH (G8E03_06175).
Step 6: L-Arginine <=> CO2 + Ammonia. Reaction R13308. No gene is listed for this step.

[Reaction sequence 18]
Step 1: Chorismate <=> Prephenate (R01715, EC 5.4.99.5). Catalysed by chorismate mutase: G8E03_05410.
Step 2: Prephenate <=> Phenylpyruvate. Prephenate <=> Phenylpyruvate + H2O + CO2 (R01373, EC 4.2.1.51). Catalysed by prephenate dehydratase: G8E03_13935.
Step 3: Phenylpyruvate <=> L-Phenylalanine. L-Phenylalanine + 2-Oxoglutarate <=> Phenylpyruvate + L-Glutamate (R00694, EC 2.6.1.1, 2.6.1.9). Catalysed by aspartate aminotransferase: G8E03_10670; aspartate aminotransferase: G8E03_07085; histidinol-phosphate aminotransferase: G8E03_00915, G8E03_09175.

[Reaction sequence 19 (genes listed for only part of it)]
Step 1: L-Valine <=> 3-Methyl-2-oxobutanoic acid. Reaction R01214 (G8E03_05100, G8E03_05320), as in step 5 of reaction sequence 1.
Step 2: 3-Methyl-2-oxobutanoic acid <=> 2-Dehydropantoate. 5,10-Methylenetetrahydrofolate + 3-Methyl-2-oxobutanoic acid + H2O <=> Tetrahydrofolate + 2-Dehydropantoate (R01226, EC 2.1.2.11). Catalysed by 3-methyl-2-oxobutanoate hydroxymethyltransferase: panB (G8E03_03725).
Step 3: 2-Dehydropantoate <=> (R)-Pantoate. Reaction R02472. No gene is listed for this step.
Step 4: New starting compound: L-Aspartate <=> beta-Alanine. Reaction R00489. No gene is listed for this step.
Step 5: (R)-Pantoate + beta-Alanine <=> Pantothenate. ATP + (R)-Pantoate + beta-Alanine <=> AMP + Diphosphate + Pantothenate (R02473, EC 6.3.2.1). Catalysed by pantoate--beta-alanine ligase: G8E03_03730.

[Reaction sequence 20 (genes listed for only part of it)]
Step 1: D-Glucose 1-phosphate <=> ADP-glucose. ATP + D-Glucose 1-phosphate <=> Diphosphate + ADP-glucose (R00948, EC 2.7.7.27). Catalysed by glucose-1-phosphate adenylyltransferase: glgC (G8E03_06430).
Step 2: ADP-glucose <=> Amylose. ADP-glucose + Amylose <=> ADP + Amylose (R02421, EC 2.4.1.21). Catalysed by starch synthase: glgA (G8E03_06435).
Step 3: Amylose <=> Starch (R02110, EC 2.4.1.18). Catalysed by 1,4-alpha-glucan branching enzyme: glgB (G8E03_06425).
Step 4: Starch <=> Maltodextrin. Reaction R11261. No gene is listed for this step.
Step 5: Maltodextrin <=> 1-alpha-D-[(1->4)-alpha-D-Glucosyl](n-1)-alpha-D-glucopyranoside. Reaction R01824. No gene is listed for this step.
Step 6: 1-alpha-D-[(1->4)-alpha-D-Glucosyl](n-1)-alpha-D-glucopyranoside <=> alpha,alpha-Trehalose. Reaction R11256. No gene is listed for this step.

[Reaction sequence 21 (genes listed for only part of it)]
Step 1: Dimethylallyl diphosphate + Isopentenyl diphosphate <=> Geranyl diphosphate. Dimethylallyl diphosphate + Isopentenyl diphosphate <=> Diphosphate + Geranyl diphosphate (R01658, EC 2.5.1.1). Catalysed by farnesyl diphosphate synthase: G8E03_05075.
Step 2: Geranyl diphosphate + Isopentenyl diphosphate <=> trans,trans-Farnesyl diphosphate. Geranyl diphosphate + Isopentenyl diphosphate <=> Diphosphate + trans,trans-Farnesyl diphosphate (R02003, EC 2.5.1.10). Catalysed by farnesyl diphosphate synthase: G8E03_05075.
Step 3: trans,trans-Farnesyl diphosphate + Isopentenyl diphosphate <=> Geranylgeranyl diphosphate. Reaction R02061. No gene is listed for this step.

[Further reactions]
3-Oxo-OPC8-CoA <=> OPC6-CoA. OPC6-CoA + Acetyl-CoA <=> CoA + 3-Oxo-OPC8-CoA (R07891, EC 2.3.1.16). Catalysed by acetyl-CoA acyltransferase: G8E03_05540, G8E03_12920.
3-Oxo-OPC6-CoA <=> OPC4-CoA. OPC4-CoA + Acetyl-CoA <=> CoA + 3-Oxo-OPC6-CoA (R07895, EC 2.3.1.16). Catalysed by acetyl-CoA acyltransferase: G8E03_05540, G8E03_12920.
3-Oxo-OPC4-CoA <=> (+)-7-Isojasmonic acid CoA. (+)-7-Isojasmonic acid CoA + Acetyl-CoA <=> CoA + 3-Oxo-OPC4-CoA (R07899, EC 2.3.1.16). Catalysed by acetyl-CoA acyltransferase: G8E03_05540, G8E03_12920.
Geranylgeranyl diphosphate <=> Prephytoene diphosphate. 2 Geranylgeranyl diphosphate <=> Diphosphate + Prephytoene diphosphate (R02065, EC 2.5.1.32). Catalysed by 15-cis-phytoene synthase: G8E03_08710.
Prephytoene diphosphate <=> 15-cis-Phytoene. Prephytoene diphosphate <=> Diphosphate + 15-cis-Phytoene (R04218, EC 2.5.1.32). Catalysed by 15-cis-phytoene synthase: G8E03_08710.
Acetyl-CoA <=> Acetoacetyl-CoA. 2 Acetyl-CoA <=> CoA + Acetoacetyl-CoA (R00238, EC 2.3.1.16, 2.3.1.9). Catalysed by acetyl-CoA C-acetyltransferase: G8E03_03490, G8E03_06145, G8E03_06295, G8E03_09300; acetyl-CoA acyltransferase: G8E03_05540, G8E03_12920.
2-Succinylbenzoyl-CoA <=> 1,4-Dihydroxy-2-naphthoyl-CoA. 2-Succinylbenzoyl-CoA <=> 1,4-Dihydroxy-2-naphthoyl-CoA + H2O (R07263, EC 4.1.3.36). Catalysed by naphthoate synthase: G8E03_12890.
Demethylmenaquinol <=> Menaquinol. Demethylmenaquinol + S-Adenosyl-L-methionine <=> Menaquinol + S-Adenosyl-L-homocysteine (R09736, EC 2.1.1.163). Catalysed by demethylmenaquinone methyltransferase / 2-methoxy-6-polyprenyl-1,4-benzoquinol methylase: ubiE.
D-Fructose 6-phosphate <=> D-Mannose 6-phosphate. D-Mannose 6-phosphate <=> D-Fructose 6-phosphate (R00772, EC 5.3.1.8). Catalysed by mannose-1-phosphate guanylyltransferase / mannose-6-phosphate isomerase: G8E03_16020.
D-Mannose 6-phosphate <=> D-Mannose 1-phosphate (R01818, EC 5.4.2.8). Catalysed by phosphomannomutase: G8E03_15790.
D-Mannose 1-phosphate <=> GDP-mannose. GTP + D-Mannose 1-phosphate <=> Diphosphate + GDP-mannose (R00885, EC 2.7.7.13). Catalysed by mannose-1-phosphate guanylyltransferase / mannose-6-phosphate isomerase: G8E03_16020.
Glycine <=> 5-Aminolevulinate. Succinyl-CoA + Glycine <=> 5-Aminolevulinate + CoA + CO2 (R00830, EC 2.3.1.37). Catalysed by 5-aminolevulinate synthase: hemA (G8E03_14785).
Anthraniloyl-CoA <=> 2-Methylquinolin-4-ol. Anthraniloyl-CoA + 2 Malonyl-CoA <=> 2-Methylquinolin-4-ol + 3 CO2 + 3 CoA (R12049, EC 2.3.1.-). Catalysed by acyl carrier protein: G8E03_11575, G8E03_12070.
Indoleglycerol phosphate <=> Indole. Indoleglycerol phosphate <=> Indole + D-Glyceraldehyde 3-phosphate (R02340, EC 4.2.1.20). Catalysed by tryptophan synthase alpha chain: G8E03_14510; tryptophan synthase beta chain: trpB.

Name of this pathway: Biosynthesis of secondary metabolites - Pontivivens nitratireducens
KEGG pathway mon01110
Class: Pathway map
